Methionine and cysteine metabolism in Salmonella enterica subsp enterica serovar Schwarzengrund str SL480
Subsystem of AGORA2 Salmonella enterica subsp enterica serovar Schwarzengrund str SL480, a genome-scale metabolic model of Salmonella enterica subsp enterica serovar Schwarzengrund str SL480, version 2.01. It holds 28 reactions and 39 genes.

- 5 Methyltetrahydropteroyltri L glutamate + S-Adenosyl-L-homocysteine + H+ <=> S-Adenosyl-L-methionine + Tetrahydropteroyltri L glutamate in the cytosol. Methyltransferase (EC 2.1.1.-), encoded by SESB_RS16860 or WP_000154179.1.
- 3 S-Adenosyl-L-methionine <=> 3 5-Methylthioadenosine + 4 H+ + Nicotianamine in the cytosol. S-adenosyl-L-methionine:S-adenosyl-L-methionine 3-amino-3-carboxypropyltransferase, encoded by WP_001537831.1 or SESB_RS19055.
- S-Adenosyl-L-homocysteine + H2O <=> Adenosine + L-homocysteine in the cytosol. Adenosylhomocysteinase (EC 3.3.1.1), encoded by WP_001351729.1 or WP_001007171.1.
- 5-Methyltetrahydrofolate + L-homocysteine <=> H+ + L-methionine + 5,6,7,8-Tetrahydrofolate in the cytosol. 5-MethyltetrahydrofolateL-homocysteine S-methyltransferase (EC 2.1.1.13), encoded by SESB_RS20800.
- ATP + H2O + L-methionine => S-Adenosyl-L-methionine + phosphate + Diphosphate in the cytosol. Methionine Adenosyltransferase (EC 2.5.1.6), encoded by SESB_RS06925.
- H2O + L-methionine => 2-Oxobutanoate + Methanethiol + Ammonium in the cytosol. methionine g lyase (EC 4.4.1.11), encoded by SESB_RS20235.
- H2O + O-Succinyl-L-homoserine <=> 2-Oxobutanoate + H+ + Ammonium + Succinate in the cytosol. O-succinylhomoserine lyase (elimination), reversible (EC 4.2.99.9), encoded by SESB_RS13785 or SESB_RS02975 or WP_000197211.1.
- L-cysteine + O-Succinyl-L-homoserine <=> L-cystathionine + H+ + Succinate in the cytosol. O-succinylhomoserine lyase reversible (EC 4.2.99.9), encoded by SESB_RS02975 or WP_000197211.1 or SESB_RS13785.
- L-cystathionine + H2O => L-homocysteine + Ammonium + Pyruvate in the cytosol. cystathionine b-lyase (EC 4.4.1.8), encoded by WP_000130276.1 or SESB_RS15475.
- 5 Methyltetrahydropteroyltri L glutamate + L-homocysteine => L-methionine + Tetrahydropteroyltri L glutamate in the cytosol. 5 methyltetrahydropteroyltriglutamate homocysteine S methyltransferase (EC 2.1.1.14), encoded by SESB_RS16860 or WP_000154179.1.
- L-methionine <=> 2-Aminobut-2-enoate + Methanethiol in the cytosol. L-methionine methanethiol-lyase, encoded by SESB_RS20235.
- L-Methionine Sulfoxide + Reduced thioredoxin <=> H2O + L-methionine + Oxidized thioredoxin in the cytosol. L-methionine-S-oxide reductase, reversible (EC 1.8.4.13, 1.8.4.14), encoded by SESB_RS00070.
- O-Acetyl-L-serine + Reduced thioredoxin + thiosulfate(2-) <=> Acetate + L-cysteine + H+ + Sulfite + Oxidized thioredoxin in the cytosol. cysteine synthase (Thiosulfate) (EC 2.5.1.47), encoded by SESB_RS19055 or WP_001537831.1.
- L-cysteine + H2O => Hydrogen sulfide + Ammonium + Pyruvate in the cytosol. Cysteine Desulfhydrase (EC 4.4.1.1), encoded by SESB_RS15475 or WP_000130276.1.
- O-Acetyl-L-serine + Hydrogen sulfide => Acetate + L-cysteine + H+ in the cytosol. cysteine synthase (EC 2.5.1.47), encoded by (WP_001537831.1 or SESB_RS19055) or (WP_001093877.1 or SESB_RS22840).
- 2-Oxoglutarate + L-cysteine <=> L-glutamate + 3-mercaptopyruvate in the cytosol. Cysteine Transaminase (EC 2.6.1.1, 2.6.1.3), encoded by WP_000612080.1.
- 2-keto-4-methylthiobutyrate + L-glutamate => 2-Oxoglutarate + L-methionine in the cytosol. 2-keto-4-methylthiobutyrate transamination (EC 2.6.1.5, 2.6.1.57), encoded by SESB_RS08840.
- 3-mercaptopyruvate + Sulfite => Pyruvate + thiosulfate(2-) in the cytosol. 3-Mercaptopyruvate:Cyanide Sulfurtransferase (EC 2.8.1.2), encoded by WP_000090727.1 or SESB_RS09430.
- 3-Sulfolactate <=> H+ + Pyruvate + Sulfite in the cytosol. 3-sulfolactate bisulfite-lyase, encoded by SESB_RS04145 or WP_001237789.1.
- 3-Mercaptolactate + NAD+ <=> H+ + 3-mercaptopyruvate + NADH in the cytosol. 3-Mercaptolactate:NAD+ Oxidoreductase (EC 1.1.1.27), encoded by SESB_RS03310.
- hydrogen cyanide + 3-mercaptopyruvate => H+ + Pyruvate + thiocyanate in the cytosol. 3-Mercaptopyruvate Sulfurtransferase (EC 2.8.1.2), encoded by WP_000090727.1 or SESB_RS09430.
- O-Acetyl-L-homoserine + L-cysteine => Acetate + L-cystathionine + H+ in the cytosol. O-Acetyl-L-homoserine succinate-lyase (adding cysteine) (EC 2.5.1.48), encoded by SESB_RS02975 or WP_000197211.1 or SESB_RS13785.
- S-Adenosyl-L-homocysteine + H2O <=> Adenine + S-Ribosyl-L-homocysteine in the cytosol. S-adenosylhomocysteine nucleosidase reversible (EC 3.2.2.9), encoded by SESB_RS01920 and SESB_RS01920.
- S-Ribosyl-L-homocysteine => 4,5-dihydroxy-2,3-pentanedione + L-homocysteine in the cytosol. S-ribosylhomocysteine cleavage enzyme (EC 4.4.1.21), encoded by WP_001130194.1 or SESB_RS18225.
- L-homoserine + Succinyl-CoA => CoA + O-Succinyl-L-homoserine in the cytosol. homoserine O-succinyltransferase (EC 2.3.1.46), encoded by WP_001122767.1 or SESB_RS20770.
- Phosphoadenosine phosphosulfate + Reduced thioredoxin => 2 H+ + adenosine 3,5-bismonophosphate(4-) + Sulfite + Oxidized thioredoxin in the cytosol. RE3009C, encoded by (unknown gene and SESB_RS06215) or WP_000534681.1.
- Acetyl-CoA + L-serine => O-Acetyl-L-serine + CoA in the cytosol. Serine acetyltransferase (EC 2.3.1.30), encoded by WP_001112114.1 or SESB_RS03320 or WP_000888724.1.
- L-serine => Ammonium + Pyruvate in the cytosol. L-Serine Ammonia-Lyase Ec:4.3.1.17, encoded by WP_000622088.1 or ((SESB_RS14490 or SESB_RS06340 or SESB_RS14725 or SESB_RS07865) and (SESB_RS14725 or SESB_RS07865 or SESB_RS14490 or SESB_RS06340)).